Organism: Homo sapiens
Category: Metabolite Pathway / Metabolic

## Description
A triglyceride (TG, triacylglycerol, TAG, or triacylglyceride) is an ester derived from glycerol and three fatty acids. Triglycerides are the main constituents of body fat in humans and other animals, as well as vegetable fat. They are also present in the blood to enable the bidirectional transference of adipose fat and blood glucose from the liver, and are a major component of human skin oils. (Wikipedia) De novo biosynthesis of triglycerides is also known as the phosphatidic acid pathway, and it is mainly associated with the liver and adipose tissue. All membrane-localized enzymes are coloured dark green in the image. First, dihydroxyacetone phosphate (or glycerone phosphate) from glycolysis is used by the cytosolic enzyme glycerol-3-phosphate dehydrogenase [NAD(+)] to synthesize sn-glycerol 3-phosphate. Second, the mitochondrial outer membrane enzyme glycerol-3-phosphate acyltransferase esterifies an acyl-group to the sn-1 position of sn-glycerol 3-phosphate to form 1-acyl-sn-glycerol 3-phosphate (lysophosphatidic acid or LPA). The next three steps are localized to the endoplasmic reticulum membrane. The enzyme 1-acyl-sn-glycerol-3-phosphate acyltransferase converts LPA into phosphatidic acid (1,2-diacyl-sn-glycerol 3-phosphate) by esterifying an acyl-group to the sn-2 position of the glycerol backbone. Next, magnesium-dependent phosphatidate phosphatase catalyzes the conversion of phosphatidic acid into diacylglycerol. Last, the enzyme diacylglycerol O-acyltransferase synthesizes triacylglycerol from diacylglycerol and a fatty acyl-CoA.

## Reactions and transport
1. NADH + Dihydroxyacetone phosphate + Hydrogen Ion => NAD + Glycerol 3-phosphate; catalysed by Glycerol-3-phosphate dehydrogenase [NAD(+)], cytoplasmic (GPD1)
2. Pentadecanoyl-CoA + Glycerol 3-phosphate => Coenzyme A + LPA(15:0/0:0); catalysed by Glycerol-3-phosphate acyltransferase 1, mitochondrial (GPAM)
3. LPA(15:0/0:0) + Meadoyl-CoA => Coenzyme A + PA(15:0/20:3(5Z,8Z,11Z)); catalysed by 1-acyl-sn-glycerol-3-phosphate acyltransferase alpha (AGPAT1)
4. Water + PA(15:0/20:3(5Z,8Z,11Z)) => DG(15:0/20:3(5Z,8Z,11Z)/0:0) + Phosphate; catalysed by Phosphatidate phosphatase LPIN1 (LPIN1)
5. Gondoyl-CoA + DG(15:0/20:3(5Z,8Z,11Z)/0:0) => Coenzyme A + TG(15:0/20:3(5Z,8Z,11Z)/20:1(11Z)); catalysed by Diacylglycerol O-acyltransferase 1 (DGAT1)

## Linked pathways
Glycolysis via Dihydroxyacetone phosphate

## Proteins
Glycerol-3-phosphate acyltransferase 1, mitochondrial (GPAM, Q9HCL2); Glycerol-3-phosphate dehydrogenase [NAD(+)], cytoplasmic (GPD1, P21695); 1-acyl-sn-glycerol-3-phosphate acyltransferase alpha (AGPAT1, Q99943); Diacylglycerol O-acyltransferase 1 (DGAT1, O75907); Phosphatidate phosphatase LPIN1 (LPIN1, Q14693)

## Metabolites
Coenzyme A; DG(15:0/20:3(5Z,8Z,11Z)/0:0); Dihydroxyacetone phosphate; Glycerol 3-phosphate; Gondoyl-CoA; Hydrogen Ion; LPA(15:0/0:0); Meadoyl-CoA; NAD; NADH; PA(15:0/20:3(5Z,8Z,11Z)); Pentadecanoyl-CoA; Phosphate; TG(15:0/20:3(5Z,8Z,11Z)/20:1(11Z)); Water

## References
PMID 18238778, PMID 21873652, PMID 16214399, PMID 8944226, PMID 24549054, PMID 7772607, PMID 14702039, PMID 17974005

Pathway: De Novo Triacylglycerol Biosynthesis TG(15:0/20:3(5Z,8Z,11Z)/20:1(11Z)) (SMP0017236, PW018111)